Glycerolipid metabolism in Aureimonas ureilytica DSM 18598 NBRC 106430
Subsystem of EMBL GEMs Aureimonas ureilytica DSM 18598 NBRC 106430, a genome-scale metabolic model of Aureimonas ureilytica DSM 18598 NBRC 106430. It holds 3 reactions and 5 genes.
The model file names no subsystems; reactions are grouped by the subsystem or pathway that their identifiers have in BiGG, VMH, KEGG or MetaCyc, so a group may be only a fragment of its pathway.

1. Alcohol dehydrogenase  glycerol  NADP (ALCD19y), EC 1.1.1.72
   D-Glyceraldehyde + H+ + NADPH -> Glycerol + NADP+  (cytosol)
   Genes: WP_019998365.1

2. Dihydroxyacetone kinase (DHAK), EC 2.7.1.29
   ATP + Dihydroxyacetone -> ADP + Dihydroxyacetone phosphate + H+  (cytosol)
   Genes: WP_019996626.1 or WP_019997623.1

3. D-Glyceraldehyde dehydrogenase (GLYALDDr), EC 1.2.1.3
   D-Glyceraldehyde + H2O + NAD+ -> (R)-Glycerate + 2 H+ + NADH  (cytosol)
   Genes: WP_019996829.1 or WP_019997454.1

Genes: WP_019998365.1, WP_019996626.1, WP_019997623.1, WP_019996829.1, WP_019997454.1